# Metabolic pathways - Streptomyces hawaiiensis (part 4 of 6)
KEGG pathway shaw01100
Organism: Streptomyces hawaiiensis (Prokaryotes > Bacteria > Actinomycetota > Streptomyces)
Projected from a reference pathway through KEGG orthologs, so not all of it need apply to this organism.
Only part of this genome's gene assignments is listed here.

Further reactions
* (S)-1-Pyrroline-5-carboxylate <=> L-Proline. L-Proline + NAD+ <=> (S)-1-Pyrroline-5-carboxylate + NADH + H+ (R01248, EC 1.5.1.2). Catalysed by pyrroline-5-carboxylate reductase: proC.
* GMP <=> Guanosine. GMP + H2O <=> Guanosine + Orthophosphate (R01227, EC 3.1.3.5). Catalysed by 5'-nucleotidase: CEB94_19200; 5'-nucleotidase: CEB94_15605.
* 4-Amino-5-hydroxymethyl-2-methylpyrimidine <=> 4-Amino-2-methyl-5-(phosphooxymethyl)pyrimidine. ATP + 4-Amino-5-hydroxymethyl-2-methylpyrimidine <=> ADP + 4-Amino-2-methyl-5-(phosphooxymethyl)pyrimidine (R03471, EC 2.7.1.49). Catalysed by hydroxymethylpyrimidine/phosphomethylpyrimidine kinase: thiD.
* Chorismate <=> Prephenate (R01715, EC 5.4.99.5). Catalysed by chorismate mutase: CEB94_25105; chorismate mutase: aroH (CEB94_09315).
* Pectin <=> Pectate. Pectin + n H2O <=> n Methanol + Pectate (R02362, EC 3.1.1.11). Catalysed by pectinesterase: CEB94_09970, CEB94_09990, CEB94_19185.
* CDP-diacylglycerol <=> Phosphatidylserine. CDP-diacylglycerol + L-Serine <=> CMP + Phosphatidylserine (R01800, EC 2.7.8.8). Catalysed by CDP-diacylglycerol---serine O-phosphatidyltransferase: pssA (CEB94_34090).
* N-Acetyl-D-mannosamine <=> N-Acetylneuraminate. N-Acetylneuraminate + Orthophosphate <=> N-Acetyl-D-mannosamine + Phosphoenolpyruvate + H2O (R01804, EC 2.5.1.56). Catalysed by N-acetylneuraminate synthase: CEB94_25645.
* L-Glutamate 5-semialdehyde <=> L-Glutamate. L-Glutamate 5-semialdehyde + NADP+ + H2O <=> L-Glutamate + NADPH + H+ (R13148, EC 1.2.1.88). Catalysed by 1-pyrroline-5-carboxylate dehydrogenase: pruA (CEB94_28870).
* Nitrite <=> Ammonia. Ammonia + 3 NAD+ + 2 H2O <=> Nitrite + 3 NADH + 3 H+ (R00787, EC 1.7.1.15). Catalysed by nitrite reductase (NADH) small subunit: nirD (CEB94_13405).
* Starch <=> D-Glucose 1-phosphate. Starch + Orthophosphate <=> Amylose + D-Glucose 1-phosphate (R02111, EC 2.4.1.1). Catalysed by 4-alpha-glucanotransferase: malQ (CEB94_14395).
* Hexadecanoic acid <=> Palmitoyl-CoA. ATP + Hexadecanoic acid + CoA <=> AMP + Palmitoyl-CoA + Diphosphate (R01280, EC 6.2.1.3). Catalysed by long-chain-fatty-acid---CoA ligase: CEB94_02630, CEB94_03230, CEB94_08895, CEB94_11545, CEB94_13805, CEB94_23780, CEB94_34610.
* Ubiquinone + NADH + H+ => Ubiquinol + NAD+. Ubiquinone + NADH + H+ + 4 H+ <=> Ubiquinol + NAD+ + 4 H+ (R11945, EC 7.1.1.2). Catalysed by NADH-quinone oxidoreductase subunit B: CEB94_24310; NADH-quinone oxidoreductase subunit G: CEB94_24060; NADH-quinone oxidoreductase subunit J: CEB94_24075.
* D-Ribose 5-phosphate + D-Glyceraldehyde 3-phosphate + L-Glutamine <=> Pyridoxal phosphate. D-Ribose 5-phosphate + D-Glyceraldehyde 3-phosphate + L-Glutamine <=> Pyridoxal phosphate + L-Glutamate + 3 H2O + Orthophosphate (R10089, EC 4.3.3.6). Catalysed by pyridoxal 5'-phosphate synthase pdxT subunit: pdxT (CEB94_07920).
* 2-Oxoadipate <=> Glutaryl-CoA. 2-Oxoadipate + CoA + NAD+ <=> Glutaryl-CoA + CO2 + NADH + H+ (R01933, EC 1.2.1.-). Catalysed by dihydrolipoyl dehydrogenase: lpdA.
* 3-Oxostearoyl-[acp] <=> (3R)-3-Hydroxyoctadecanoyl-[acyl-carrier protein]. 3-Oxostearoyl-[acp] + NADPH + H+ <=> (3R)-3-Hydroxyoctadecanoyl-[acyl-carrier protein] + NADP+ (R07763, EC 1.1.1.100). Catalysed by 3-oxoacyl-[acyl-carrier protein] reductase: CEB94_06985, fabG, CEB94_27525, CEB94_39180.
* Retinol <=> Retinal. Retinol + NAD+ <=> Retinal + NADH + H+ (R02124, EC 1.1.1.1). Catalysed by S-(hydroxymethyl)glutathione dehydrogenase / alcohol dehydrogenase: CEB94_08975, CEB94_12445.
* CoA <=> Acyl-carrier protein. CoA + Apo-[acyl-carrier protein] <=> Adenosine 3',5'-bisphosphate + Acyl-carrier protein (R01625, EC 2.7.8.7, 2.7.8.-). Catalysed by holo-[acyl-carrier protein] synthase: CEB94_24870; enterobactin synthetase component D / holo-[acyl-carrier protein] synthase: CEB94_35135; 4'-phosphopantetheinyl transferase: CEB94_14300.
* Acetoacetyl-CoA <=> Acetoacetate. Succinyl-CoA + Acetoacetate <=> Succinate + Acetoacetyl-CoA (R00410, EC 2.8.3.5). Catalysed by 3-oxoacid CoA-transferase subunit A: CEB94_04255, CEB94_35300; 3-oxoacid CoA-transferase subunit B: CEB94_35295.
* Acetoacetyl-CoA <=> Acetoacetate. ATP + Acetoacetate + CoA <=> AMP + Diphosphate + Acetoacetyl-CoA (R01357, EC 6.2.1.16). Catalysed by acetoacetyl-CoA synthetase: CEB94_07235.
* Acetoacetyl-CoA <=> (S)-3-Hydroxybutanoyl-CoA. (S)-3-Hydroxybutanoyl-CoA + NADP+ <=> Acetoacetyl-CoA + NADPH + H+ (R01976, EC 1.1.1.157). Catalysed by 3-hydroxybutyryl-CoA dehydrogenase: CEB94_08340, CEB94_20820, CEB94_28100, CEB94_34130, CEB94_37130, CEB94_39670.
* (S)-3-Hydroxybutanoyl-CoA <=> (R)-3-Hydroxybutanoyl-CoA (R03276, EC 5.1.2.3). Catalysed by 3-hydroxyacyl-CoA dehydrogenase / enoyl-CoA hydratase / 3-hydroxybutyryl-CoA epimerase: CEB94_35440.
* Butanoyl-CoA <=> Crotonoyl-CoA. Butanoyl-CoA + NADP+ <=> Crotonoyl-CoA + NADPH + H+ (R09738, EC 1.3.1.86). Catalysed by crotonyl-CoA reductase: ccrA (CEB94_34120), ccrA (CEB94_37125).
* 3-Oxopropanoate <=> beta-Alanine. beta-Alanine + 2-Oxoglutarate <=> 3-Oxopropanoate + L-Glutamate (R00908, EC 2.6.1.19). Catalysed by 4-aminobutyrate aminotransferase: CEB94_03815, CEB94_33935; 4-aminobutyrate aminotransferase / (S)-3-amino-2-methylpropionate transaminase / 5-aminovalerate transaminase: gabT.
* Propanoyl-CoA <=> Propanoyl phosphate. Propanoyl-CoA + Orthophosphate <=> Propanoyl phosphate + CoA (R00921, EC 2.3.1.8). Catalysed by phosphate acetyltransferase: CEB94_28290.
* Propanoyl-CoA <=> 2-Methylacetoacetyl-CoA. Propanoyl-CoA + Acetyl-CoA <=> CoA + 2-Methylacetoacetyl-CoA (R00927, EC 2.3.1.16). Catalysed by acetyl-CoA acyltransferase: CEB94_31465.
* Propanoyl-CoA <=> Enzyme N6-(S-propyldihydrolipoyl)lysine. Propanoyl-CoA + Enzyme N6-(dihydrolipoyl)lysine <=> CoA + Enzyme N6-(S-propyldihydrolipoyl)lysine (R10998, EC 2.3.1.168). Catalysed by 2-oxoisovalerate dehydrogenase E2 component (dihydrolipoyl transacylase): CEB94_20845.
* 2,5-Dichloro-4-oxohex-2-enedioate <=> 2,5-Dichloro-carboxymethylenebut-2-en-4-olide. 2,5-Dichloro-carboxymethylenebut-2-en-4-olide + H2O <=> 2,5-Dichloro-4-oxohex-2-enedioate (R06835, EC 3.1.1.45). Catalysed by carboxymethylenebutenolidase: CEB94_02445.
* Fumarate <=> L-Aspartate. L-Aspartate <=> Fumarate + Ammonia (R00490, EC 4.3.1.1). Catalysed by aspartate ammonia-lyase: aspA (CEB94_03615).
* L-Glutamate <=> L-Glutamine. L-Glutamine + H2O <=> L-Glutamate + Ammonia (R00256, EC 3.5.1.2, 6.3.5.5). Catalysed by glutaminase: CEB94_03610; carbamoyl-phosphate synthase large subunit: carB.
* 2-Oxoglutarate <=> L-Glutamate. 2 L-Glutamate + NADP+ <=> L-Glutamine + 2-Oxoglutarate + NADPH + H+ (R00114, EC 1.4.1.13). Catalysed by glutamate synthase (NADPH) small chain: gltD.
* L-Glutamate <=> (S)-1-Pyrroline-5-carboxylate. (S)-1-Pyrroline-5-carboxylate + NAD+ + 2 H2O <=> L-Glutamate + NADH + H+ (R00707, EC 1.2.1.88). Catalysed by 1-pyrroline-5-carboxylate dehydrogenase: pruA.
* Glyoxylate <=> 2-Hydroxy-3-oxopropanoate. 2 Glyoxylate <=> 2-Hydroxy-3-oxopropanoate + CO2 (R00013, EC 4.1.1.47). Catalysed by tartronate-semialdehyde synthase: gcl (CEB94_32730).
* L-erythro-4-Hydroxyglutamate <=> L-1-Pyrroline-3-hydroxy-5-carboxylate. L-1-Pyrroline-3-hydroxy-5-carboxylate + NAD+ + 2 H2O <=> L-erythro-4-Hydroxyglutamate + NADH + H+ (R04444, EC 1.2.1.88). Catalysed by 1-pyrroline-5-carboxylate dehydrogenase: pruA.
* L-erythro-4-Hydroxyglutamate <=> L-1-Pyrroline-3-hydroxy-5-carboxylate. L-1-Pyrroline-3-hydroxy-5-carboxylate + NADP+ + 2 H2O <=> L-erythro-4-Hydroxyglutamate + NADPH + H+ (R04445, EC 1.2.1.88). Catalysed by 1-pyrroline-5-carboxylate dehydrogenase: pruA.
* L-erythro-4-Hydroxyglutamate <=> L-4-Hydroxyglutamate semialdehyde. L-erythro-4-Hydroxyglutamate + NADH + H+ <=> L-4-Hydroxyglutamate semialdehyde + NAD+ + H2O (R05051, EC 1.2.1.88). Catalysed by 1-pyrroline-5-carboxylate dehydrogenase: pruA.
* Hydroxypyruvate <=> 2-Hydroxy-3-oxopropanoate (R01394, EC 5.3.1.22). Catalysed by hydroxypyruvate isomerase: CEB94_04475.
* Glycine <=> L-Threonine. L-Threonine <=> Glycine + Acetaldehyde (R00751, EC 4.1.2.48). Catalysed by threonine aldolase: CEB94_05620.
* Acetaldehyde <=> Acetate. Acetaldehyde + NAD+ + H2O <=> Acetate + NADH + H+ (R00710, EC 1.2.1.3). Catalysed by aldehyde dehydrogenase (NAD+): CEB94_03745, CEB94_04525, CEB94_08980, CEB94_12530, CEB94_22845, CEB94_25795, CEB94_39985.
* D-Alanine <=> D-Alanyl-D-alanine. ATP + 2 D-Alanine <=> ADP + Orthophosphate + D-Alanyl-D-alanine (R01150, EC 6.3.2.4). Catalysed by D-alanine-D-alanine ligase: CEB94_29125.
* 3-Sulfino-L-alanine <=> Hypotaurine. 3-Sulfino-L-alanine <=> Hypotaurine + CO2 (R02466, EC 4.1.1.15). Catalysed by glutamate decarboxylase: CEB94_22870.
* Taurine <=> L-Cysteate. L-Cysteate <=> Taurine + CO2 (R01682, EC 4.1.1.15). Catalysed by glutamate decarboxylase: CEB94_22870.
* Phosphoenolpyruvate <=> Pyruvate. Nucleoside triphosphate + Pyruvate <=> NDP + Phosphoenolpyruvate (R02320, EC 2.7.1.40). Catalysed by pyruvate kinase: pyk.
* Phosphoenolpyruvate <=> Enolpyruvoyl-2-diphospho-5'-guanosine. Phosphoenolpyruvate + GTP <=> Enolpyruvoyl-2-diphospho-5'-guanosine + Diphosphate (R12646, EC 2.7.7.105). Catalysed by 2-phospho-L-lactate/phosphoenolpyruvate guanylyltransferase: cofC.
* Enolpyruvoyl-2-diphospho-5'-guanosine <=> Dehydro coenzyme F420-0. Enolpyruvoyl-2-diphospho-5'-guanosine + 7,8-Didemethyl-8-hydroxy-5-deazariboflavin <=> GMP + Dehydro coenzyme F420-0 (R12648, EC 2.7.8.28). Catalysed by LPPG:FO 2-phospho-L-lactate transferase: CEB94_16540.
* 2-Oxoglutarate <=> Succinyl-CoA. 2-Oxoglutarate + CoA + NAD+ <=> Succinyl-CoA + CO2 + NADH + H+ (R08549, EC 1.2.1.105). Catalysed by dihydrolipoyl dehydrogenase: lpdA.
* D-Glutamate <=> D-Glutamine. D-Glutamine + H2O <=> D-Glutamate + Ammonia (R01579, EC 3.5.1.2). Catalysed by glutaminase: CEB94_03610.
* trans,trans-Farnesyl diphosphate <=> (1E,4S,5E,7R)-Germacra-1(10),5-dien-11-ol. trans,trans-Farnesyl diphosphate + H2O <=> (1E,4S,5E,7R)-Germacra-1(10),5-dien-11-ol + Diphosphate (R07647, EC 4.2.3.22). Catalysed by germacradienol/geosmin synthase: CEB94_31845.
* 2-Methylpropanoyl-CoA <=> 2-Methylprop-2-enoyl-CoA. 2-Methylpropanoyl-CoA + Acceptor <=> 2-Methylprop-2-enoyl-CoA + Reduced acceptor (R02661, EC 1.3.8.1, 1.3.8.7). Catalysed by butyryl-CoA dehydrogenase: CEB94_08950; acyl-CoA dehydrogenase: CEB94_08885, CEB94_31200.
* 2-Methylprop-2-enoyl-CoA <=> (S)-3-Hydroxyisobutyryl-CoA. 2-Methylprop-2-enoyl-CoA + H2O <=> (S)-3-Hydroxyisobutyryl-CoA (R04224, EC 4.2.1.17). Catalysed by enoyl-CoA hydratase: CEB94_28520; 3-hydroxyacyl-CoA dehydrogenase / enoyl-CoA hydratase / 3-hydroxybutyryl-CoA epimerase: CEB94_35440.
* (S)-Methylmalonate semialdehyde <=> Propanoyl-CoA. (S)-Methylmalonate semialdehyde + CoA + NAD+ <=> Propanoyl-CoA + CO2 + NADH + H+ (R00935, EC 1.2.1.27). Catalysed by malonate-semialdehyde dehydrogenase (acetylating) / methylmalonate-semialdehyde dehydrogenase: mmsA.
* (S)-Methylmalonate semialdehyde <=> Methylmalonate. (S)-Methylmalonate semialdehyde + NAD+ + H2O <=> Methylmalonate + NADH + H+ (R03869, EC 1.2.1.3). Catalysed by aldehyde dehydrogenase (NAD+): CEB94_03745, CEB94_04525, CEB94_08980, CEB94_12530, CEB94_22845, CEB94_25795, CEB94_39985.
* (S)-Methylmalonate semialdehyde <=> L-3-Aminoisobutanoate. L-3-Aminoisobutanoate + 2-Oxoglutarate <=> (S)-Methylmalonate semialdehyde + L-Glutamate (R04188, EC 2.6.1.22). Catalysed by 4-aminobutyrate aminotransferase / (S)-3-amino-2-methylpropionate transaminase / 5-aminovalerate transaminase: gabT.
* 2-Methylpropanoyl-CoA <=> [Dihydrolipoyllysine-residue (2-methylpropanoyl)transferase] S-(2-methylpropanoyl)dihydrolipoyllysine. 2-Methylpropanoyl-CoA + Enzyme N6-(dihydrolipoyl)lysine <=> CoA + [Dihydrolipoyllysine-residue (2-methylpropanoyl)transferase] S-(2-methylpropanoyl)dihydrolipoyllysine (R02662, EC 2.3.1.168). Catalysed by 2-oxoisovalerate dehydrogenase E2 component (dihydrolipoyl transacylase): CEB94_20845.
* Phenylpyruvate <=> 2-Hydroxyphenylacetate. Phenylpyruvate + Oxygen <=> 2-Hydroxyphenylacetate + CO2 (R01372, EC 1.13.11.27). Catalysed by 4-hydroxyphenylpyruvate dioxygenase: hppD.
* Maleylpyruvate <=> 3-Fumarylpyruvate (R03868, EC 5.2.1.4). Catalysed by maleylpyruvate isomerase: CEB94_10475.
* L-Phenylalanine <=> 2-Phenylacetamide. L-Phenylalanine + Oxygen <=> 2-Phenylacetamide + CO2 (R00698, EC 1.11.1.21). Catalysed by catalase-peroxidase: katG (CEB94_39045).
* Mandelonitrile <=> Prunasin. Prunasin + H2O <=> Mandelonitrile + D-Glucose (R02558, EC 3.2.1.21). Catalysed by beta-glucosidase: CEB94_12895; beta-glucosidase: CEB94_01410, CEB94_15365.
* Prunasin <=> Amygdalin. Prunasin + D-Glucose <=> Amygdalin + H2O (R02985, EC 3.2.1.21). Catalysed by beta-glucosidase: CEB94_12895; beta-glucosidase: CEB94_01410, CEB94_15365.
* Quercetin <=> Isoquercitrin. Isoquercitrin + H2O <=> Quercetin + beta-D-Glucose (R13065, EC 3.2.1.21). Catalysed by beta-glucosidase: CEB94_12895; beta-glucosidase: CEB94_01410, CEB94_15365.
* 4-Coumaryl alcohol <=> p-Hydroxyphenyl lignin (R04007, EC 1.11.1.21). Catalysed by catalase-peroxidase: katG.
* Coniferyl alcohol <=> Guaiacyl lignin (R02596, EC 1.11.1.21). Catalysed by catalase-peroxidase: katG.
* Sinapyl alcohol <=> Syringyl lignin (R03919, EC 1.11.1.21). Catalysed by catalase-peroxidase: katG.
* Itaconate <=> Itaconyl-CoA. ATP + Itaconate + CoA <=> ADP + Orthophosphate + Itaconyl-CoA (R02404, EC 6.2.1.5). Catalysed by succinyl-CoA synthetase beta subunit: CEB94_25225.
* 2-Deoxy-5-keto-D-gluconic acid 6-phosphate <=> 2-Deoxy-5-keto-D-gluconic acid. 2-Deoxy-5-keto-D-gluconic acid + ATP <=> 2-Deoxy-5-keto-D-gluconic acid 6-phosphate + ADP (R05661, EC 2.7.1.92). Catalysed by 5-dehydro-2-deoxygluconokinase: iolC (CEB94_14975), iolC (CEB94_35955).
* Guanosine 3'-diphosphate 5'-triphosphate <=> Guanosine 3',5'-bis(diphosphate). Guanosine 3'-diphosphate 5'-triphosphate + H2O <=> Guanosine 3',5'-bis(diphosphate) + Orthophosphate (R03409, EC 3.6.1.11, 3.6.1.40). Catalysed by exopolyphosphatase / guanosine-5'-triphosphate,3'-diphosphate pyrophosphatase: CEB94_23190.
* GDP <=> GTP. GTP + Pyruvate <=> GDP + Phosphoenolpyruvate (R00430, EC 2.7.1.40). Catalysed by pyruvate kinase: pyk.
* Guanine <=> GMP. GMP + Diphosphate <=> Guanine + 5-Phospho-alpha-D-ribose 1-diphosphate (R01229, EC 2.4.2.8). Catalysed by hypoxanthine phosphoribosyltransferase: hpt (CEB94_22920).
* Xanthine <=> Xanthosine 5'-phosphate. Xanthosine 5'-phosphate + Diphosphate <=> Xanthine + 5-Phospho-alpha-D-ribose 1-diphosphate (R02142, EC 2.4.2.8). Catalysed by hypoxanthine phosphoribosyltransferase: hpt.
* Xanthosine 5'-phosphate <=> Xanthosine. Xanthosine 5'-phosphate + H2O <=> Xanthosine + Orthophosphate (R02719, EC 3.1.3.5). Catalysed by 5'-nucleotidase: CEB94_19200; 5'-nucleotidase: CEB94_15605.
* dGTP <=> dGMP. dGTP + H2O <=> dGMP + Diphosphate (R01855, EC 3.6.1.-). Catalysed by XTP/dITP diphosphohydrolase: rdgB (CEB94_15800).
* Deoxyguanosine <=> dGMP. dGMP + H2O <=> Deoxyguanosine + Orthophosphate (R01968, EC 3.1.3.5). Catalysed by 5'-nucleotidase: CEB94_19200; 5'-nucleotidase: CEB94_15605.
* Tetrahydrofolate <=> 10-Formyltetrahydrofolate. 10-Formyltetrahydrofolate + H2O <=> Formate + Tetrahydrofolate (R00944, EC 3.5.1.10). Catalysed by formyltetrahydrofolate deformylase: purU (CEB94_18040).
* Adenylyl sulfate <=> P1,P4-Bis(5'-adenosyl)tetraphosphate. Adenylyl sulfate + ATP <=> Sulfate + P1,P4-Bis(5'-adenosyl)tetraphosphate (R01618, EC 2.7.7.53). Catalysed by ATP adenylyltransferase: CEB94_07960.
* P1,P4-Bis(5'-adenosyl)tetraphosphate <=> ADP. ADP + ATP <=> Orthophosphate + P1,P4-Bis(5'-adenosyl)tetraphosphate (R00126, EC 2.7.7.53). Catalysed by ATP adenylyltransferase: CEB94_07960.
* dATP <=> dADP. dATP + Pyruvate <=> dADP + Phosphoenolpyruvate (R01138, EC 2.7.1.40). Catalysed by pyruvate kinase: pyk.
* dAMP <=> Deoxyadenosine. dAMP + H2O <=> Deoxyadenosine + Orthophosphate (R02088, EC 3.1.3.5). Catalysed by 5'-nucleotidase: CEB94_19200; 5'-nucleotidase: CEB94_15605.
* Deoxyadenosine <=> Deoxyinosine. Deoxyadenosine + H2O <=> Deoxyinosine + Ammonia (R02556, EC 3.5.4.4). Catalysed by adenosine deaminase: CEB94_24550, CEB94_25735.
* Methanesulfonic acid <=> Sulfite. Methanesulfonic acid + Reduced FMN + Oxygen <=> FMN + Sulfite + H2O + Formaldehyde (R10206, EC 1.14.14.34, 1.14.14.5). Catalysed by FMN reductase: ssuE (CEB94_03095).
* Cob(I)yrinate a,c diamide <=> Adenosyl cobyrinate a,c diamide. Cob(I)yrinate a,c diamide + ATP <=> Adenosyl cobyrinate a,c diamide + Triphosphate (R05220, EC 2.5.1.17). Catalysed by cob(I)alamin adenosyltransferase: cobO.
* IMP <=> Hypoxanthine. IMP + Diphosphate <=> Hypoxanthine + 5-Phospho-alpha-D-ribose 1-diphosphate (R01132, EC 2.4.2.8). Catalysed by hypoxanthine phosphoribosyltransferase: hpt.
* 3-Methyl-2-oxobutanoic acid <=> L-Valine. L-Valine + Pyruvate <=> 3-Methyl-2-oxobutanoic acid + L-Alanine (R01215, EC 2.6.1.66). Catalysed by alanine-synthesizing transaminase: CEB94_26140, CEB94_32900.
* 3-Methyl-2-oxobutanoic acid <=> [Dihydrolipoyllysine-residue (2-methylpropanoyl)transferase] S-(2-methylpropanoyl)dihydrolipoyllysine. 3-Methyl-2-oxobutanoic acid + Enzyme N6-(lipoyl)lysine <=> [Dihydrolipoyllysine-residue (2-methylpropanoyl)transferase] S-(2-methylpropanoyl)dihydrolipoyllysine + CO2 (R01701, EC 1.2.4.4). Catalysed by 2-oxoisovalerate dehydrogenase E1 component subunit alpha: pdhA; 2-oxoisovalerate dehydrogenase E1 component subunit beta: CEB94_20910.
* 2-Oxobutanoate <=> 2-(alpha-Hydroxypropyl)thiamine diphosphate. 2-Oxobutanoate + Thiamin diphosphate <=> 2-(alpha-Hydroxypropyl)thiamine diphosphate + CO2 (R10996, EC 1.2.4.4). Catalysed by 2-oxoisovalerate dehydrogenase E1 component subunit alpha: pdhA; 2-oxoisovalerate dehydrogenase E1 component subunit beta: CEB94_20910.
* 2-(alpha-Hydroxypropyl)thiamine diphosphate <=> Enzyme N6-(S-propyldihydrolipoyl)lysine. 2-(alpha-Hydroxypropyl)thiamine diphosphate + Enzyme N6-(lipoyl)lysine <=> Enzyme N6-(S-propyldihydrolipoyl)lysine + Thiamin diphosphate (R10997, EC 1.2.4.4). Catalysed by 2-oxoisovalerate dehydrogenase E1 component subunit alpha: pdhA; 2-oxoisovalerate dehydrogenase E1 component subunit beta: CEB94_20910.
* (S)-3-Methyl-2-oxopentanoic acid <=> [Dihydrolipoyllysine-residue (2-methylpropanoyl)transferase] S-(2-methylbutanoyl)dihydrolipoyllysine. (S)-3-Methyl-2-oxopentanoic acid + Enzyme N6-(lipoyl)lysine <=> [Dihydrolipoyllysine-residue (2-methylpropanoyl)transferase] S-(2-methylbutanoyl)dihydrolipoyllysine + CO2 (R04225, EC 1.2.4.4). Catalysed by 2-oxoisovalerate dehydrogenase E1 component subunit alpha: pdhA; 2-oxoisovalerate dehydrogenase E1 component subunit beta: CEB94_20910.
* (S)-2-Methylbutanoyl-CoA <=> [Dihydrolipoyllysine-residue (2-methylpropanoyl)transferase] S-(2-methylbutanoyl)dihydrolipoyllysine. (S)-2-Methylbutanoyl-CoA + Enzyme N6-(dihydrolipoyl)lysine <=> CoA + [Dihydrolipoyllysine-residue (2-methylpropanoyl)transferase] S-(2-methylbutanoyl)dihydrolipoyllysine (R03174, EC 2.3.1.168). Catalysed by 2-oxoisovalerate dehydrogenase E2 component (dihydrolipoyl transacylase): CEB94_20845.
* alpha-D-Glucose <=> D-Fructose (R00878, EC 5.3.1.5). Catalysed by xylose isomerase: xylA (CEB94_06305).
* D-Fructose 1-phosphate <=> Glycerone phosphate. D-Fructose 1-phosphate <=> Glycerone phosphate + D-Glyceraldehyde (R02568, EC 4.1.2.13). Catalysed by fructose-bisphosphate aldolase, class II: CEB94_22000.
* D-Fructose 1-phosphate <=> D-Fructose 1,6-bisphosphate. ATP + D-Fructose 1-phosphate <=> ADP + D-Fructose 1,6-bisphosphate (R13203, EC 2.7.1.56). Catalysed by 1-phosphofructokinase: pfkB (CEB94_17440).
* alpha-D-Glucose <=> beta-D-Glucose (R01602, EC 5.1.3.3). Catalysed by aldose 1-epimerase: CEB94_12995, CEB94_21990.
* alpha-D-Glucose 6-phosphate <=> alpha-D-Glucose. Protein N(pi)-phospho-L-histidine + D-Glucose <=> Protein histidine + alpha-D-Glucose 6-phosphate (R02738, EC 2.7.1.199). Catalysed by sugar PTS system EIIA component: CEB94_07220.
* CTP <=> CMP. CTP + H2O <=> CMP + Diphosphate (R00515, EC 3.6.1.-). Catalysed by nucleoside triphosphate pyrophosphatase: CEB94_25850.
* CMP <=> Cytidine. CMP + H2O <=> Cytidine + Orthophosphate (R00511, EC 3.1.3.5). Catalysed by 5'-nucleotidase: CEB94_19200; 5'-nucleotidase: CEB94_15605.
* Cytidine <=> Uridine. Cytidine + H2O <=> Uridine + Ammonia (R01878, EC 3.5.4.5). Catalysed by cytidine deaminase: CEB94_25690.
* dUDP <=> dUMP. ATP + dUMP <=> ADP + dUDP (R02098, EC 2.7.4.9). Catalysed by dTMP kinase: CEB94_22595.
* L-Serine <=> Dehydroalanine. L-Serine <=> Dehydroalanine + H2O (R00590, EC 4.3.1.17). Catalysed by L-serine dehydratase: CEB94_28565.
* L-Serine <=> 5,10-Methylenetetrahydromethanopterin. L-Serine + 5,6,7,8-Tetrahydromethanopterin <=> 5,10-Methylenetetrahydromethanopterin + Glycine + H2O (R09099, EC 2.1.2.1). Catalysed by glycine hydroxymethyltransferase: CEB94_25425, CEB94_28570.
* Chitosan <=> D-Glucosaminide. Chitosan + H2O <=> D-Glucosaminide + Chitosan (R02833, EC 3.2.1.132). Catalysed by chitosanase: CEB94_02140.
* Chitobiose <=> N-Acetyl-D-glucosamine. Chitobiose + H2O <=> 2 N-Acetyl-D-glucosamine (R00022, EC 3.2.1.52). Catalysed by beta-N-acetylhexosaminidase: CEB94_15135; hexosaminidase: CEB94_15275, CEB94_16050.
* Protoporphyrin <=> Magnesium protoporphyrin. ATP + Protoporphyrin + Magnesium cation + H2O <=> ADP + Orthophosphate + Magnesium protoporphyrin + 2 H+ (R03877, EC 6.6.1.1). Catalysed by magnesium chelatase subunit D: CEB94_09785.
* Heme O <=> Heme A. Heme O + H2O + 2 Acceptor <=> Heme A + 2 Reduced acceptor (R07412, EC 1.17.99.9). Catalysed by heme a synthase: CEB94_10290.
* Hydroxyproline <=> L-1-Pyrroline-3-hydroxy-5-carboxylate. Hydroxyproline + NAD+ <=> L-1-Pyrroline-3-hydroxy-5-carboxylate + NADH + H+ (R03291, EC 1.5.1.2). Catalysed by pyrroline-5-carboxylate reductase: proC.
* Hydroxyproline <=> L-1-Pyrroline-3-hydroxy-5-carboxylate. Hydroxyproline + NADP+ <=> L-1-Pyrroline-3-hydroxy-5-carboxylate + NADPH + H+ (R03293, EC 1.5.1.2). Catalysed by pyrroline-5-carboxylate reductase: proC.
* UMP <=> UTP. UTP + H2O <=> UMP + Diphosphate (R00662, EC 3.6.1.-). Catalysed by nucleoside triphosphate pyrophosphatase: CEB94_25850.
* UMP <=> Uridine. UMP + H2O <=> Uridine + Orthophosphate (R00963, EC 3.1.3.5). Catalysed by 5'-nucleotidase: CEB94_19200; 5'-nucleotidase: CEB94_15605.
* Thiamin diphosphate <=> Thiamin monophosphate. Thiamin diphosphate + H2O <=> Thiamin monophosphate + Orthophosphate (R00615, EC 3.6.1.-). Catalysed by ribosome biogenesis GTPase / thiamine phosphate phosphatase: rsgA.
* 1-Phosphatidyl-D-myo-inositol <=> Inositol 1-phosphate. 1-Phosphatidyl-D-myo-inositol + H2O <=> Inositol 1-phosphate + 1,2-Diacyl-sn-glycerol (R03332, EC 3.1.4.3). Catalysed by phospholipase C: CEB94_35220.
* Inositol 1-phosphate <=> myo-Inositol. Inositol 1-phosphate + H2O <=> myo-Inositol + Orthophosphate (R01185, EC 3.1.3.25). Catalysed by myo-inositol-1(or 4)-monophosphatase: CEB94_04035.
* 3D-3,5/4-Trihydroxycyclohexane-1,2-dione <=> 5-Deoxy-D-glucuronate. 3D-3,5/4-Trihydroxycyclohexane-1,2-dione + H2O <=> 5-Deoxy-D-glucuronate (R08603, EC 3.7.1.22). Catalysed by 3D-(3,5/4)-trihydroxycyclohexane-1,2-dione acylhydrolase (decyclizing): iolD (CEB94_14960), iolD (CEB94_35940).
* 5-Deoxy-D-glucuronate <=> 2-Deoxy-5-keto-D-gluconic acid (R08503, EC 5.3.1.30). Catalysed by 5-deoxy-glucuronate isomerase: iolB (CEB94_35945).
* Triacylated phosphatidyl-myo-inositol monomannoside <=> Triacylated phosphatidyl-myo-inositol dimannoside. GDP-D-mannose + Triacylated phosphatidyl-myo-inositol monomannoside <=> GDP + Triacylated phosphatidyl-myo-inositol dimannoside (R12041, EC 2.4.1.346). Catalysed by phosphatidyl-myo-inositol dimannoside synthase: CEB94_14800.
* Phosphatidyl-myo-inositol monomannoside <=> Phosphatidyl-myo-inositol dimannoside. GDP-D-mannose + Phosphatidyl-myo-inositol monomannoside <=> GDP + Phosphatidyl-myo-inositol dimannoside (R12040, EC 2.4.1.346). Catalysed by phosphatidyl-myo-inositol dimannoside synthase: CEB94_14800.
* 4-Hydroxybenzoate <=> 4-Hydroxybenzaldehyde. 4-Hydroxybenzaldehyde + NAD+ + H2O <=> 4-Hydroxybenzoate + NADH + H+ (R01293, EC 1.2.1.28). Catalysed by benzaldehyde dehydrogenase (NAD): CEB94_36910, CEB94_37220.
* Links Ubiquinol and Ubiquinone. 2 Ubiquinol + Oxygen + 4 H+ <=> 2 Ubiquinone + 2 H2O + 4 H+ (R11325, EC 7.1.1.7). Catalysed by cytochrome bd ubiquinol oxidase subunit I: CEB94_20265; cytochrome bd ubiquinol oxidase subunit II: cydB (CEB94_20260).
* UDP-N-acetylmuramoyl-L-alanyl-D-glutamyl-6-carboxy-L-lysyl-D-alanyl-D-alanine <=> Undecaprenyl-diphospho-N-acetylmuramoyl-L-alanyl-D-glutamyl-meso-2,6-diaminopimeloyl-D-alanyl-D-alanine. UDP-N-acetylmuramoyl-L-alanyl-D-glutamyl-6-carboxy-L-lysyl-D-alanyl-D-alanine + di-trans,poly-cis-Undecaprenyl phosphate <=> UMP + Undecaprenyl-diphospho-N-acetylmuramoyl-L-alanyl-D-glutamyl-meso-2,6-diaminopimeloyl-D-alanyl-D-alanine (R05630, EC 2.7.8.13). Catalysed by phospho-N-acetylmuramoyl-pentapeptide-transferase: CEB94_11315.
* Undecaprenyl-diphospho-N-acetylmuramoyl-L-alanyl-D-glutamyl-meso-2,6-diaminopimeloyl-D-alanyl-D-alanine <=> Undecaprenyl-diphospho-N-acetylmuramoyl-(N-acetylglucosamine)-L-alanyl-D-glutamyl-meso-2,6-diaminopimeloyl-D-alanyl-D-alanine. Undecaprenyl-diphospho-N-acetylmuramoyl-L-alanyl-D-glutamyl-meso-2,6-diaminopimeloyl-D-alanyl-D-alanine + UDP-N-acetyl-alpha-D-glucosamine <=> Undecaprenyl-diphospho-N-acetylmuramoyl-(N-acetylglucosamine)-L-alanyl-D-glutamyl-meso-2,6-diaminopimeloyl-D-alanyl-D-alanine + UDP (R05032, EC 2.4.1.227). Catalysed by UDP-N-acetylglucosamine--N-acetylmuramyl-(pentapeptide) pyrophosphoryl-undecaprenol N-acetylglucosamine transferase: murG (CEB94_11300).
* alpha,alpha-Trehalose <=> D-Glucose. alpha,alpha-Trehalose + Orthophosphate <=> D-Glucose + beta-D-Glucose 1-phosphate (R02727, EC 2.4.1.64). Catalysed by alpha,alpha-trehalose phosphorylase: CEB94_38360.
* alpha,alpha'-Trehalose 6-phosphate <=> alpha,alpha-Trehalose. alpha,alpha'-Trehalose 6-phosphate + H2O <=> alpha,alpha-Trehalose + Orthophosphate (R02778, EC 3.1.3.12). Catalysed by trehalose 6-phosphate phosphatase: otsB (CEB94_18510).
* Cellulose <=> Cellobiose. Cellulose + H2O <=> Cellulose + Cellobiose (R02886, EC 3.2.1.91). Catalysed by cellulose 1,4-beta-cellobiosidase: CEB94_34595.
* Cellobiose <=> D-Glucose. Cellobiose + H2O <=> 2 D-Glucose (R00306, EC 3.2.1.21). Catalysed by beta-glucosidase: CEB94_12895; beta-glucosidase: CEB94_01410, CEB94_15365.
* Cellulose <=> Cellodextrin. Cellulose + H2O <=> Cellulose + Cellodextrin (R11307, EC 3.2.1.4). Catalysed by endoglucanase: CEB94_01665, CEB94_04355, CEB94_04740, CEB94_07585, CEB94_15590, CEB94_18200, CEB94_28235, CEB94_37885, CEB94_39905.
* Cellodextrin <=> Cellobiose. Cellodextrin + (n-2) H2O <=> (n-2) D-Glucose + Cellobiose (R02887, EC 3.2.1.21). Catalysed by beta-glucosidase: CEB94_12895; beta-glucosidase: CEB94_01410, CEB94_15365.
* Cellodextrin <=> Cellobiose (R11308, EC 3.2.1.4, 3.2.1.91). Catalysed by endoglucanase: CEB94_01665, CEB94_04355, CEB94_04740, CEB94_07585, CEB94_15590, CEB94_18200, CEB94_28235, CEB94_37885, CEB94_39905; cellulose 1,4-beta-cellobiosidase: CEB94_34595.
* beta-D-Glucoside <=> D-Glucose. beta-D-Glucoside + H2O <=> D-Glucose + ROH (R03527, EC 3.2.1.21). Catalysed by beta-glucosidase: CEB94_12895; beta-glucosidase: CEB94_01410, CEB94_15365.
* D-Glucuronolactone <=> D-Glucarate. D-Glucuronolactone + NAD+ + 2 H2O <=> D-Glucarate + NADH + H+ (R02957, EC 1.2.1.3). Catalysed by aldehyde dehydrogenase (NAD+): CEB94_03745, CEB94_04525, CEB94_08980, CEB94_12530, CEB94_22845, CEB94_25795, CEB94_39985.
* D-Glucarate <=> 5-Dehydro-4-deoxy-D-glucarate. D-Glucarate <=> 5-Dehydro-4-deoxy-D-glucarate + H2O (R02752, EC 4.2.1.40). Catalysed by glucarate dehydratase: CEB94_05860.
* D-Glucarate <=> 2-Dehydro-3-deoxy-D-glucarate. D-Glucarate <=> 2-Dehydro-3-deoxy-D-glucarate + H2O (R08056, EC 4.2.1.40). Catalysed by glucarate dehydratase: CEB94_05860.
* L-Arabinose <=> L-Ribulose (R01761, EC 5.3.1.4). Catalysed by L-arabinose isomerase: CEB94_05375.
* O-Succinyl-L-homoserine <=> 2-Oxobutanoate. O-Succinyl-L-homoserine + H2O <=> 2-Oxobutanoate + Succinate + Ammonia (R00999, EC 2.5.1.48). Catalysed by cystathionine gamma-synthase: CEB94_04650.
* O-Succinyl-L-homoserine <=> L-Homocysteine. O-Succinyl-L-homoserine + Hydrogen sulfide <=> L-Homocysteine + Succinate (R01288, EC 2.5.1.48). Catalysed by cystathionine gamma-synthase: CEB94_04650.
* Indole-3-acetaldehyde <=> Indole-3-acetate. Indole-3-acetaldehyde + NAD+ + H2O <=> Indole-3-acetate + NADH + H+ (R02678, EC 1.2.1.3). Catalysed by aldehyde dehydrogenase (NAD+): CEB94_03745, CEB94_04525, CEB94_08980, CEB94_12530, CEB94_22845, CEB94_25795, CEB94_39985.
* L-Formylkynurenine <=> Formylanthranilate. L-Formylkynurenine + H2O <=> Formylanthranilate + L-Alanine (R03936, EC 3.7.1.3). Catalysed by kynureninase: kynU.
* Anthranilate <=> L-Kynurenine. L-Kynurenine + H2O <=> Anthranilate + L-Alanine (R00987, EC 3.7.1.3). Catalysed by kynureninase: kynU.
* 3-Hydroxyanthranilate <=> Cinnavalininate. 2 3-Hydroxyanthranilate + 4 Oxygen <=> Cinnavalininate + 2 Superoxide + 2 Hydrogen peroxide + 2 H+ (R02670, EC 1.11.1.21, 1.11.1.6). Catalysed by catalase: katE (CEB94_34375); catalase-peroxidase: katG.
* Nicotinate D-ribonucleotide <=> Deamino-NAD+. Deamino-NAD+ + H2O <=> AMP + Nicotinate D-ribonucleotide (R03004, EC 3.6.1.22). Catalysed by NAD+ diphosphatase: CEB94_27135.
* Nicotinate D-ribonucleotide <=> Nicotinate D-ribonucleoside. Nicotinate D-ribonucleotide + H2O <=> Nicotinate D-ribonucleoside + Orthophosphate (R03346, EC 3.1.3.5). Catalysed by 5'-nucleotidase: CEB94_19200; 5'-nucleotidase: CEB94_15605.
* dGDP <=> dGTP. dGTP + Pyruvate <=> dGDP + Phosphoenolpyruvate (R01858, EC 2.7.1.40). Catalysed by pyruvate kinase: pyk.
* Links Enzyme N6-(lipoyl)lysine + 4-Methyl-2-oxopentanoate and [Dihydrolipoyllysine-residue (2-methylpropanoyl)transferase] S-(3-methylbutanoyl)dihydrolipoyllysine. 4-Methyl-2-oxopentanoate + Enzyme N6-(lipoyl)lysine <=> [Dihydrolipoyllysine-residue (2-methylpropanoyl)transferase] S-(3-methylbutanoyl)dihydrolipoyllysine + CO2 (R01702, EC 1.2.4.4). Catalysed by 2-oxoisovalerate dehydrogenase E1 component subunit alpha: pdhA; 2-oxoisovalerate dehydrogenase E1 component subunit beta: CEB94_20910.
* 1,4-beta-D-Mannan <=> D-Mannose. 1,4-beta-D-Mannan + (n-1) H2O <=> n D-Mannose (R01332, EC 3.2.1.78). Catalysed by mannan endo-1,4-beta-mannosidase: CEB94_05270.
* L-Alanine <=> Pyruvate. L-Alanine + NAD+ + H2O <=> Pyruvate + Ammonia + NADH + H+ (R00396, EC 1.4.1.1). Catalysed by alanine dehydrogenase: ald (CEB94_09360).
* L-Alanine <=> D-Alanine (R00401, EC 5.1.1.1). Catalysed by alanine racemase: alr (CEB94_24890).
* Formyl-CoA + Oxalate <=> Oxalyl-CoA + Formate. Formyl-CoA + Oxalate <=> Formate + Oxalyl-CoA (R07290, EC 2.8.3.16). Catalysed by formyl-CoA transferase: frc (CEB94_34780).
